One subsystem of AGORA2 Campylobacter coli 132 6, a genome-scale metabolic model of Campylobacter coli 132 6, version 2.01: 24 reactions and 29 genes.

1. R07384
   CMP + 2 proton + Plasmenylethanolamine ⇌ 1-Alkenyl-2-acylglycerol + CDP-ethanolamine(1-)  (cytosol)
   Genes: CCO5_RS05900 or WP_002815617.1 or WP_002814630.1 or CCO5_RS00540
   MetaNetX MNXR17268

2. Ethanolamine ammonia-lyase, EC 4.3.1.7
   Ethanolamine → Acetaldehyde + Ammonium  (cytosol)
   Genes: CCO5_RS07585 or WP_002785492.1 or purB [WP_002779145.1] or CCO5_RS06485
   Rhea 15316; KEGG R00749; MetaNetX MNXR97968

3. glucosamine-1-phosphate N-acetyltransferase, EC 2.3.1.157
   Acetyl-CoA + D-Glucosamine 1-phosphate → N-Acetyl-D-glucosamine 1-phosphate + Coenzyme A + proton  (cytosol)
   MetaNetX MNXR2417

4. glutamine synthetase (uaaAgld), EC 6.3.1.2
   ATP + Ammonium + Undecaprenyl-diphospho-N-acetylmuramoyl-(N-acetylglucosamine)-L-alanyl-D-glutamyl-L-lysyl-D-alanyl-D-alanine → ADP + proton + hydrogenphosphate + Undecaprenyl-diphospho-N-acetylmuramoyl-(N-acetylglucosamine)-L-alanyl-D-glutaminyl-L-lysyl-D-alanyl-D-alanine  (cytosol)
   Genes: CCO5_RS07795
   MetaNetX MNXR83019

5. glutamine synthetase (uaaGgla), EC 6.3.1.2
   ATP + Ammonium + Undecaprenyl-diphospho-N-acetylmuramoyl-(N-acetylglucosamine)-L-alanyl-gamma-D-glutamyl-L-lysyl-D-alanyl-D-alanine → ADP + proton + hydrogenphosphate + Undecaprenyl-diphospho-N-acetylmuramoyl-(N-acetylglucosamine)-L-alanyl-D-isoglutaminyl-L-lysyl-D-alanyl-D-alanine  (cytosol)
   Genes: CCO5_RS07795
   MetaNetX MNXR83020

6. Hexadecanoyl(palmitoyl)-glycerol-3-phosphate O-acyltransferase
   Glycerol 3-phosphate + fa6coa,Iso-C16:0 CoA Isohexadecanoyl-CoA ⇌ 1-hexadecanoyl-sn-glycerol 3-phosphate + Coenzyme A  (cytosol)
   Genes: plsY [WP_002778250.1] or (CCO5_RS06880 and CCO5_RS07020)
   MetaNetX MNXR80496

7. phosphoglucosamine mutase, EC 5.4.2.10
   D-Glucosamine 1-phosphate ⇌ D-Glucosamine 6-phosphate  (cytosol)
   Genes: 887282.3.227_3.peg or 887282.3.96_3.peg
   MetaNetX MNXR4183

8. Stearoyl-glycerol-3-phosphate O-acyltransferase
   Glycerol 3-phosphate + Stearoyl-CoA (n-C18:0CoA) → 1-octadecanoyl-sn-glycerol 3-phosphate + Coenzyme A  (cytosol)
   Genes: plsY [WP_002778250.1] or (CCO5_RS07020 and CCO5_RS06880)
   MetaNetX MNXR92341

9. Tetradecanoyl-CoA(myristoyl)-glycerol-3-phosphate O-acyltransferase
   Glycerol 3-phosphate + Tetradecanoyl-CoA (n-C14:0CoA) ⇌ 1-tetradecanoyl-sn-glycerol 3-phosphate + Coenzyme A  (cytosol)
   Genes: plsY [WP_002778250.1] or (CCO5_RS07020 and CCO5_RS06880)
   MetaNetX MNXR28660

10. DTDP-4-Dehydrorhamnose 3, 5-Epimerase, EC 5.1.3.13
   dTDP-4-dehydro-6-deoxy-alpha-D-glucose(2-) → dTDP-4-dehydro-6-deoxy-L-mannose(2-)  (cytosol)
   Genes: WP_002795134.1 or CCO5_RS07470
   MetaNetX MNXR74752

11. UDP-N-acetylenolpyruvoylglucosamine reductase, EC 1.1.1.158
   proton + Nicotinamide adenine dinucleotide phosphate - reduced + UDP-N-acetyl-3-O-(1-carboxyvinyl)-D-glucosamine → Nicotinamide adenine dinucleotide phosphate + UDP-N-acetylmuramate  (cytosol)
   Genes: CCO5_RS03290 or FOC43_RS07065 [WP_002779417.1]
   MetaNetX MNXR55988

12. UDP-N-acetylmuramoyl-L-alanine synthetase, EC 6.3.2.8
   L-alanine + ATP + UDP-N-acetylmuramate → ADP + proton + hydrogenphosphate + UDP-N-acetylmuramoyl-L-alanine  (cytosol)
   Genes: CCO5_RS05690
   MetaNetX MNXR55986

13. UDP-N-acetylmuramoyl-L-alanyl-D-glutamate synthetase, EC 6.3.2.9
   ATP + D-Glutamate + UDP-N-acetylmuramoyl-L-alanine → ADP + proton + hydrogenphosphate + UDP-N-acetylmuramoyl-L-alanyl-D-glutamate  (cytosol)
   Genes: CCO5_RS00175 or WP_002815878.1
   MetaNetX MNXR5205

14. UDP-N-acetylmuramoyl-L-alanyl-D-glutamate:L-lysine ligase
   ATP + L-lysine + UDP-N-acetylmuramoyl-L-alanyl-D-glutamate ⇌ ADP + proton + hydrogenphosphate + UDP-N-acetylmuramoyl-L-alanyl-alpha-D-glutamyl-L-lysine  (cytosol)
   Genes: CCO5_RS00815 or FOC43_RS01605 [WP_002777380.1]

15. UDP-N-acetylmuramoyl-L-alanyl-D-glutamyl-meso-2,6-diaminopimelate synthetase, EC 6.3.2.13
   meso-2,6-Diaminoheptanedioate + ATP + UDP-N-acetylmuramoyl-L-alanyl-D-glutamate → ADP + proton + hydrogenphosphate + UDP-N-acetylmuramoyl-L-alanyl-D-gamma-glutamyl-meso-2,6-diaminopimelate  (cytosol)
   Genes: CCO5_RS04180 or WP_002783046.1
   MetaNetX MNXR5186

16. UDP-N-acetylmuramoyl-L-alanyl-D-glutamyl-meso-2,6-diaminopimeloyl-D-alanyl-D-alanine synthetase, EC 6.3.2.15
   D-Alanyl-D-alanine + ATP + UDP-N-acetylmuramoyl-L-alanyl-D-gamma-glutamyl-meso-2,6-diaminopimelate → ADP + proton + hydrogenphosphate + UDP-N-acetylmuramoyl-L-alanyl-D-glutamyl-meso-2,6-diaminopimeloyl-D-alanyl-D-alanine  (cytosol)
   MetaNetX MNXR5251

17. phospho-N-acetylmuramoyl-pentapeptide-transferase (meso-2,6-diaminopimelate), EC 2.7.8.13
   Undecaprenyl phosphate + UDP-N-acetylmuramoyl-L-alanyl-D-glutamyl-meso-2,6-diaminopimeloyl-D-alanyl-D-alanine → Undecaprenyl-diphospho-N-acetylmuramoyl-L-alanyl-D-glutamyl-meso-2,6-diaminopimeloyl-D-alanyl-D-alanine + UMP  (cytosol)
   Genes: CCO5_RS05900 or WP_002815617.1 or WP_002814630.1 or CCO5_RS00540
   MetaNetX MNXR4101

18. UDP-N-acetylglucosamine-N-acetylmuramyl-(pentapeptide)pyrophosphoryl-undecaprenol N-acetylglucosamine transferase, EC 2.4.1.227
   UDP-N-acetyl-alpha-D-glucosamine(2-) + Undecaprenyl-diphospho-N-acetylmuramoyl-L-alanyl-D-glutamyl-meso-2,6-diaminopimeloyl-D-alanyl-D-alanine → proton + Undecaprenyl-diphospho-N-acetylmuramoyl-(N-acetylglucosamine)-L-ala-D-glu-meso-2,6-diaminopimeloyl-D-ala-D-ala + UDP  (cytosol)
   MetaNetX MNXR55985

19. glutamine synthetase (uaagmda), EC 6.3.1.2
   ATP + Ammonium + Undecaprenyl-diphospho-N-acetylmuramoyl-(N-acetylglucosamine)-L-ala-D-glu-meso-2,6-diaminopimeloyl-D-ala-D-ala → ADP + proton + hydrogenphosphate + Undecaprenyl-diphospho-N-acetylmuramoyl-(N-acetylglucosamine)-L-alanyl-D-glutaminyl-meso-2,6-diaminopimeloyl-D-alanyl-D-alanine  (cytosol)
   Genes: CCO5_RS07795
   MetaNetX MNXR83021

20. Peptidoglycan subunit synthesis
   Peptidoglycan polymer (n-1 subunits) + proton + Undecaprenyl-diphospho-N-acetylmuramoyl-(N-acetylglucosamine)-L-ala-D-glu-meso-2,6-diaminopimeloyl-D-ala-D-ala → Peptidoglycan polymer (n subunits) + Carbon dioxide + Undecaprenyl diphosphate  (cytosol)
   Genes: CCO5_RS04835
   MetaNetX MNXR67415

21. undecaprenyl-diphosphatase, EC 3.6.1.27
   Water + Undecaprenyl diphosphate → proton + hydrogenphosphate + Undecaprenyl phosphate  (cytosol)
   Genes: CCO5_RS01770 or WP_002812751.1
   MetaNetX MNXR55989

22. phospho-N-acetylmuramoyl-pentapeptide-transferase (gamma-glutamate), EC 2.7.8.13
   UDP-N-acetylmuramoyl-L-alanyl-gamma-D-glutamyl-L-lysyl-D-alanyl-D-alanine + Undecaprenyl phosphate → Undecaprenyl-diphospho-N-acetylmuramoyl-L-alanyl-gamma-D-glutamyl-L-lysyl-D-alanyl-D-alanine + UMP  (cytosol)
   Genes: CCO5_RS05900 or CCO5_RS00540 or WP_002814630.1 or WP_002815617.1
   MetaNetX MNXR55822

23. Undecaprenyl diphosphate synthase, EC 2.5.1.31
   Farnesyl diphosphate + 8 Isopentenyl diphosphate → 8 Diphosphate + Undecaprenyl diphosphate  (cytosol)
   MetaNetX MNXR55990

24. URFGTT, EC 2.1.1.-
   2-Octaprenyl-6-methoxy-1,4-benzoquinone + S-Adenosyl-L-methionine → 2-Octaprenyl-3-methyl-6-methoxy-1,4-benzoquinone + S-Adenosyl-L-homocysteine + proton  (cytosol)
   Genes: 887282.3.190_13.peg
   MetaNetX MNXR56039

Subsystem: Cell wall biosynthesis